AGORA 1.03 Atopobium parvulum DSM 20469: Arginine and proline metabolism
Organism: Atopobium parvulum DSM 20469
8 reactions and 11 genes.

reaction | equation | compartment | EC | gene rule | PMID
Carbamate kinase | ATP + CO2 + Ammonium ⇌ ADP + Carbamoyl phosphate + 2 H+ | cytosol | 2.7.2.2 | g.1956.peg.444 | -
N-acetylornithine carbamoyltransferase | N(2)-acetyl-L-ornithine + Carbamoyl phosphate → N-Acetyl-L-citrulline + phosphate | cytosol | - | 521095.5.peg.772 or 521095.5.peg.773 | -
L-Erythro-4-Hydroxyglutamate:2-Oxoglutarate Aminotransferase | 2-Oxoglutarate + erythro-4-hydroxy-L-glutamate(1-) → 4-hydroxy-2-oxoglutarate(2-) + L-glutamate(1-) | cytosol | 2.6.1.23 | g.1956.peg.874 or g.1956.peg.252 | -
2-dehydro-3-deoxy-phosphogluconate aldolase | 4-hydroxy-2-oxoglutarate(2-) ⇌ glyoxylate + pyruvate | cytosol | 4.1.3.16, 4.1.3.42 | ((g.1956.peg.480 or g.1956.peg.373) and (g.1956.peg.373 or g.1956.peg.480)) or (g.1956.peg.480 or g.1956.peg.373) | -
ornithine transacetylase | N(2)-acetyl-L-ornithine + L-glutamate(1-) ⇌ N-acetyl-L-glutamate(2-) + Ornithine | cytosol | 2.3.1.35 | 521095.5.peg.764 or 521095.5.peg.771 | -
gamma-glutamyl-gamma aminobutyric acid dehydrogenase | gamma-glutamyl-gamma-butyraldehyde + H2O + NADP+ ⇌ gamma-glutamyl-gamma aminobutyric acid + 2 H+ + NADPH | cytosol | 1.2.1.- | g.1956.peg.718 | -
Gamma-glutamyl-gamma aminobutyric acid dehydrogenase, NAD | gamma-glutamyl-gamma-butyraldehyde + H2O + NAD+ ⇌ gamma-glutamyl-gamma aminobutyric acid + 2 H+ + NADH | cytosol | - | g.1956.peg.718 | -
methylthioadenosine nucleosidase | 5-Methylthioadenosine + H2O → 5-Methylthio-D-ribose + Adenine | cytosol | 3.2.2.16, 3.2.2.9 | g.1956.peg.141 and g.1956.peg.141 | -